One subsystem of Path2Models BMID000000142381, a genome-scale metabolic model of Rhizobium tropici CIAT 899: 23 reactions and 40 genes.
The model assigns no subsystems; reactions are grouped by the KEGG pathway of their KEGG reaction, so a group may be only a fragment of its pathway. Arrows are two-way because the pipeline did not curate directions.

- H2O + crotonoyl-CoA(4-) ⇌ (S)-3-hydroxybutanoyl-CoA(4-) in the intracellular. (S)-3-Hydroxybutanoyl-CoA hydro-lyase (EC 4.2.1.-, 4.2.1.116, 4.2.1.17, 4.2.1.55), encoded by RTCIAT899_CH02205 or RTCIAT899_CH03060 or RTCIAT899_CH03130. KEGG R03026.
- H(+) + NADH(2-) + acetoacetyl-CoA(4-) ⇌ (S)-3-hydroxybutanoyl-CoA(4-) + NAD(+) in the intracellular. (S)-3-Hydroxybutanoyl-CoA:NAD+ oxidoreductase (EC 1.1.1.157, 1.1.1.211, 1.1.1.35), encoded by RTCIAT899_CH03060 or RTCIAT899_CH14295 or RTCIAT899_CH16345 or RTCIAT899_PB02050. KEGG R01975.
- (R)-3-hydroxybutanoyl-CoA(4-) ⇌ (S)-3-hydroxybutanoyl-CoA(4-) in the intracellular. (S)-3-Hydroxybutanoyl-CoA 3-epimerase (EC 5.1.2.3), encoded by RTCIAT899_CH03060. KEGG R03276.
- H(+) + acetoacetyl-CoA(4-) + NADPH ⇌ (S)-3-hydroxybutanoyl-CoA(4-) + NADP(+) in the intracellular. (S)-3-Hydroxybutanoyl-CoA:NADP+ oxidoreductase (EC 1.1.1.157, 1.1.1.35), encoded by RTCIAT899_CH16345 or RTCIAT899_PB02050 or RTCIAT899_CH03060 or RTCIAT899_CH14295. KEGG R01976.
- 2 H(+) + succinate(2-) + NADPH ⇌ 4-oxobutanoate + H2O + NADP(+) in the intracellular. Succinate-semialdehyde:NADP+ oxidoreductase (EC 1.2.1.16, 1.2.1.79), encoded by RTCIAT899_CH00450 or RTCIAT899_PA00675 or RTCIAT899_PC06520 or RTCIAT899_PC08345. KEGG R00714.
- H(+) + acetoacetyl-CoA(4-) + NADPH ⇌ (R)-3-hydroxybutanoyl-CoA(4-) + NADP(+) in the intracellular. (R)-3-Hydroxybutanoyl-CoA:NADP+ oxidoreductase (EC 1.1.1.36), encoded by RTCIAT899_CH18010. KEGG R01977.
- CoA + poly(3-hydroxybutyrate) ⇌ (R)-3-hydroxybutanoyl-CoA(4-) in the intracellular. R04254 (EC 2.3.1.-), encoded by RTCIAT899_CH08060. KEGG R04254.
- 2 H(+) + NADH(2-) + succinate(2-) ⇌ 4-oxobutanoate + H2O + NAD(+) in the intracellular. Succinate-semialdehyde:NAD+ oxidoreductase (EC 1.2.1.16, 1.2.1.24), encoded by RTCIAT899_CH00450 or RTCIAT899_PA00675 or RTCIAT899_PC06520 or RTCIAT899_PC08345. KEGG R00713.
- (R)-3-hydroxybutanoate + NAD(+) ⇌ H(+) + NADH(2-) + acetoacetate in the intracellular. (R)-3-Hydroxybutanoate:NAD+ oxidoreductase (EC 1.1.1.30), encoded by RTCIAT899_CH13190 or RTCIAT899_PC07615. KEGG R01361.
- acetoacetate + acetyl-CoA(4-) ⇌ (3S)-3-hydroxy-3-methylglutaryl-CoA(5-) in the intracellular. (S)-3-hydroxy-3-methylglutaryl-CoA acetoacetate-lyase (acetyl-CoA-forming) (EC 4.1.3.4), encoded by RTCIAT899_CH05060. KEGG R01360.
- acetoacetate + succinyl-CoA(5-) ⇌ acetoacetyl-CoA(4-) + succinate(2-) in the intracellular. succinyl-CoA:acetoacetate CoA-transferase (EC 2.8.3.5), encoded by RTCIAT899_PB01920 or RTCIAT899_PB01925. KEGG R00410.
- CoA + acetoacetyl-CoA(4-) ⇌ 2 acetyl-CoA(4-) in the intracellular. Acetyl-CoA:acetyl-CoA C-acetyltransferase (EC 2.3.1.16, 2.3.1.9), encoded by RTCIAT899_CH03055 or RTCIAT899_CH17580 or RTCIAT899_CH18015. KEGG R00238.
- CoA + pyruvate ⇌ acetyl-CoA(4-) + formate in the intracellular. Acetyl-CoA:formate C-acetyltransferase (EC 1.97.1.4, 2.3.1.54), encoded by RTCIAT899_CH08595 or RTCIAT899_CH08600 or RTCIAT899_CH08605 or RTCIAT899_CH08615 or RTCIAT899_CH16795. KEGG R00212.
- H(+) + CO(2) + reduced ferredoxin + acetyl-CoA(4-) ⇌ CoA + oxidized ferredoxin + pyruvate in the intracellular. pyruvate:ferredoxin 2-oxidoreductase (CoA-acetylating) (EC 1.2.7.-, 1.2.7.1), encoded by RTCIAT899_CH08595 or RTCIAT899_CH08600 or RTCIAT899_CH08605 or RTCIAT899_CH08615 or RTCIAT899_CH16795. KEGG R01196.
- 4-oxobutanoate + L-alanine zwitterion ⇌ 4-aminobutanoate + pyruvate in the intracellular. 4-aminobutyrate transaminase (pyruvate dependent) (EC 2.6.1.-, 2.6.1.96), encoded by RTCIAT899_PC06530 or RTCIAT899_CH00455. KEGG R10178.
- 4-oxobutanoate + L-glutamate ⇌ 4-aminobutanoate + 2-oxoglutarate in the intracellular. 4-aminobutanoate:2-oxoglutarate aminotransferase (EC 2.6.1.19), encoded by RTCIAT899_CH00455 or RTCIAT899_PC06530. KEGG R01648.
- H(+) + 2 pyruvate ⇌ CO(2) + 2-acetyllactate in the intracellular. pyruvate:pyruvate acetaldehydetransferase (decarboxylating) (EC 2.2.1.6, 4.1.3.18), encoded by RTCIAT899_CH11015 or RTCIAT899_CH11020 or RTCIAT899_CH11520 or RTCIAT899_PC01065. KEGG R00006, R00226.
- (R)-malate(2-) + NAD(+) ⇌ NADH(2-) + CO(2) + pyruvate in the intracellular. (R)-Malate:NAD+ oxidoreductase (decarboxylating) (EC 1.1.1.83), encoded by RTCIAT899_PC08340. KEGG R00215.
- H(+) + NADH(2-) + (R)-acetoin ⇌ (R,R)-butane-2,3-diol + NAD(+) in the intracellular. (R,R)-Butane-2,3-diol:NAD+ oxidoreductase (EC 1.1.1.4), encoded by RTCIAT899_PC06390. KEGG R02946.
- H(+) + NADH(2-) + butane-2,3-dione ⇌ (R)-acetoin + NAD(+) in the intracellular. (R)-Acetoin:NAD+ oxidoreductase (EC 1.1.1.303, 1.1.1.4, 1.1.1.5), encoded by RTCIAT899_PC06390. KEGG R02855.
- diphosphate(3-) + acetoacetyl-CoA(4-) + AMP ⇌ CoA + acetoacetate + ATP in the intracellular. Acetoacetate:CoA ligase (AMP-forming) (EC 6.2.1.16), encoded by RTCIAT899_CH03590. KEGG R01357.
- succinate(2-) + Ubiquinone ⇌ Ubiquinol + fumarate(2-) in the intracellular. Succinate:ubiquinone oxidoreductase (EC 1.3.5.1), encoded by RTCIAT899_CH16865 or RTCIAT899_CH16870 or RTCIAT899_CH16875 or RTCIAT899_CH16880. KEGG R02164.
- fumarate(2-) ⇌ maleate(2-) in the intracellular. Maleate cis-trans-isomerase (EC 5.2.1.1), encoded by RTCIAT899_PC00225 or RTCIAT899_PC08590. KEGG R01087.

Genes: RTCIAT899_CH03060, RTCIAT899_CH14295, RTCIAT899_CH16345, RTCIAT899_PB02050, RTCIAT899_CH02205, RTCIAT899_CH03130, RTCIAT899_CH03055, RTCIAT899_CH17580, RTCIAT899_CH18015, RTCIAT899_CH05060, RTCIAT899_CH13190, RTCIAT899_PC07615, RTCIAT899_PB01920, RTCIAT899_PB01925, RTCIAT899_CH00450, RTCIAT899_PA00675, RTCIAT899_PC06520, RTCIAT899_PC08345, RTCIAT899_CH00455, RTCIAT899_PC06530, RTCIAT899_CH11015, RTCIAT899_CH11020, RTCIAT899_CH11520, RTCIAT899_PC01065, RTCIAT899_CH18010, RTCIAT899_CH03590, RTCIAT899_CH08060, RTCIAT899_PC08340, RTCIAT899_PC00225, RTCIAT899_PC08590, RTCIAT899_PC06390, RTCIAT899_CH08595, RTCIAT899_CH08600, RTCIAT899_CH08605, RTCIAT899_CH08615, RTCIAT899_CH16795, RTCIAT899_CH16865, RTCIAT899_CH16870, RTCIAT899_CH16875, RTCIAT899_CH16880

Subsystem: Butanoate metabolism